Path2Models BMID000000140420: Atrazine degradation
Organism: Hirschia baltica (strain ATCC 49814 / DSM 5838 / IFAM 1418)
2 reactions and 8 genes.
The model assigns no subsystems; reactions are grouped by the KEGG pathway of their KEGG reaction, so a group may be only a fragment of its pathway. Arrows are two-way because the pipeline did not curate directions.

1. Urea amidohydrolase (MNXR5297_i), EC 3.5.1.5
   2 H(+) + urea + H2O ⇌ CO(2) + 2 NH4(+)  (intracellular)
   Genes: Hbal_2730 or Hbal_2731 or Hbal_2733 or MetaCyc_GHMV_2775_MONOMER or MetaCyc_GHMV_2776_MONOMER or MetaCyc_GHMV_2778_MONOMER

2. urea-1-carboxylate amidohydrolase (MNXR681_i), EC 3.5.1.54
   3 H(+) + urea-1-carboxylate + H2O ⇌ 2 CO(2) + 2 NH4(+)  (intracellular)
   Genes: MetaCyc_GHMV_172_MONOMER or MetaCyc_GHMV_173_MONOMER